SRR9220241.asm1 (Gibbons-Lab/2021_microbiome_course_data): Fatty acid activation
Organism: an organism or community that the file does not name
7 reactions and 6 genes.
The model file names no subsystems; reactions are grouped by the subsystem or pathway that their identifiers have in BiGG, VMH, KEGG or MetaCyc, so a group may be only a fragment of its pathway.

1. Fatty acid  CoA ligase  hexadecanoate, EC 6.2.1.3
   ATP + CoA + Hexadecanoate (n-C16:0) → AMP + Palmitoyl-CoA (n-C16:0CoA) + Diphosphate  (cytosol)
   Genes: k141_0_290 or k141_0_352 or k141_0_473 or k141_11_1 or k141_16_99
   Rhea 30751, 30752; KEGG R01280; MetaNetX MNXR99153

2. Fatty acid  CoA ligase  hexadecenoate
   ATP + CoA + Hexadecenoate (n-C16:1) → AMP + Hexadecenoyl-CoA (n-C16:1CoA) + Diphosphate  (cytosol)
   Genes: k141_0_290 or k141_0_352 or k141_0_473 or k141_11_1 or k141_16_99
   MetaNetX MNXR99156

3. Fatty acid  CoA ligase  octadecanoate, EC 6.2.1.3
   ATP + CoA + Octadecanoate (n-C18:0) → AMP + Diphosphate + Stearoyl-CoA (n-C18:0CoA)  (cytosol)
   Genes: k141_0_290 or k141_0_352 or k141_0_473 or k141_11_1 or k141_16_99
   Rhea 33615, 33616; MetaNetX MNXR99164

4. Fatty acid  CoA ligase  octadecenoate
   ATP + CoA + Octadecenoate (n-C18:1) → AMP + Octadecenoyl-CoA (n-C18:1CoA) + Diphosphate  (cytosol)
   Genes: k141_0_290 or k141_0_352 or k141_0_473 or k141_11_1 or k141_16_99 or k141_18_442
   MetaNetX MNXR99168

5. Fatty-acid--CoA ligase
   ATP + CoA + Vaccenic acid → AMP + Diphosphate + Vaccenyl coenzyme A  (cytosol)
   Genes: k141_0_352 or k141_16_99
   MetaNetX MNXR99170

6. Linoleic acid:CoA ligase (AMP-forming), EC 6.2.1.3
   ATP + CoA + Linoleic acid (all cis C18:2) n-6 → AMP + Linoleic coenzyme A + Diphosphate  (cytosol)
   Genes: k141_0_290 or k141_0_352 or k141_0_473 or k141_11_1 or k141_16_99
   Rhea 33651, 33652; MetaNetX MNXR99175

7. Fatty-acid--CoA ligase (octanoate), EC 6.2.1.3
   ATP + CoA + Octanoate (n-C8:0) → AMP + Octanoyl-CoA (n-C8:0CoA) + Diphosphate  (cytosol)
   Genes: k141_0_290 or k141_0_352 or k141_0_473 or k141_11_1 or k141_16_99
   Rhea 33631, 33632; MetaNetX MNXR99205